L_lactis_310 (DriesClose/Validation-PaRMMoSaHN): cyanide degradation
Organism: an organism or community that the file does not name
3 reactions and 1 gene.

1. Cysteine hydrogen-sulfide-lyase (adding HCN), EC 4.4.1.9
   HCN + Cysteine <-> H+ + H2S + L-3-Cyanoalanine  (cytosol)
   Genes: MAHDIM_02975
   KEGG R02846, R03524; MetaNetX MNXR107771

2. L-cysteine hydrogen-sulfide-lyase (adding HCN), EC 4.4.1.9
   L-Cysteine + HCN -> H+ + H2S + L-3-Cyanoalanine  (cytosol)
   Genes: MAHDIM_02975
   KEGG R02846, R03524; MetaNetX MNXR107771

3. Cysteine hydrogen-sulfide-lyase (adding HCN), EC 4.4.1.9
   HCN + D-Cysteine -> H+ + H2S + L-3-Cyanoalanine  (cytosol)
   Genes: MAHDIM_02975